One subsystem of Sco4, a genome-scale metabolic model of Streptomyces coelicolor A3(2): 34 reactions and 40 genes.

- H2O + L-gulono-1,4-lactone -> H+ + L-gulonate in the cytoplasm. gluconolactonase (EC 3.1.1.17), encoded by SCO2439.
- S-Adenosyl-L-methionine + Uroporphyrinogen III -> H+ + S-Adenosyl-L-homocysteine + precorrin-1 in the cytoplasm. uroporphyrin-III (C2)-methyltransferase;uroporphyrinogen-III (C2)-methyltransferase;uroporphyrinogen-III C-methyltransferase;S-adenosyl-L-methionine:uroporphyrinogen-III C-methyltransferase, encoded by SCO3317 or SCO1553.
- S-Adenosyl-L-methionine + precorrin-1 -> S-Adenosyl-L-homocysteine + dihydrosirohydrochlorin in the cytoplasm. S-adenosyl-L-methionine:precorrin-1 C-methyltransferase;uroporphyrinogen-III (C7)-methyltransferase;uroporphyrin-III (C7)-methyltransferase, encoded by SCO3317 or SCO1553.
- (R)-NADHX -> (S)-NADHX in the cytoplasm. NADHX epimerase (EC 5.1.99.6), encoded by SCO4742. PMID 21994945.
- ADP + (S)-NADHX -> H+ + NADH + AMP + Phosphate in the cytoplasm. (S)-NADHX dehydratase (EC 4.2.1.136), encoded by SCO4742. PMID 21994945.
- NADP+ + Pyridoxine <-> NADPH + H+ + Pyridoxal in the cytoplasm. pyridoxal reductase;pyridoxine 4-dehydrogenase/pyridoxal reductase (EC 1.1.1.65), encoded by SCO7264 or SCO0299 or SCO0429 or SCO3730 or SCO7654.
- 2 S-Adenosyl-L-methionine + 4-(1-D-Ribitylamino)-5-aminouracil + L-Tyrosine -> 3 H+ + Ammonium + 2 5'-Deoxyadenosine + 2 L-Methionine + dehydroglycine + 7,8-didemethyl-8-hydroxy-5-deazariboflavin in the cytoplasm. 7,8-didemethyl-8-hydroxy-5-deazariboflavin synthase (EC 2.5.1.77), encoded by SCO4429.
- (2S)-lactyl-2-diphospho-5'-guanosine + 7,8-didemethyl-8-hydroxy-5-deazariboflavin -> H+ + GMP + oxidized coenzyme F420-0 in the cytoplasm. LPPG:Fo 2-phospho-L-lactate transferase (EC 2.7.8.28), encoded by SCO3036.
- L-Glutamate + GTP + oxidized coenzyme F420-0 -> H+ + Phosphate + GDP + oxidized coenzyme F420-1 in the cytoplasm. F420-0-glutamyl ligase (EC 6.3.2.31), encoded by SCO3037. PMID 12911320, 17669425.
- L-Glutamate + GTP + oxidized coenzyme F420-1 -> H+ + Phosphate + GDP + oxidized coenzyme F420-2 in the cytoplasm. F420-1:gamma-glutamyl ligase (EC 6.3.2.34), encoded by SCO3037. PMID 12911320, 17669425.
- NADP+ + L-sorbosone 1,4-lactone -> NADPH + H+ + L-ascorbate in the cytoplasm. L-sorbosone dehydrogenase (NADPH), encoded by SCO5508.
- NAD+ + L-Galactose -> H+ + NADH + L-galactono-1,4-lactone in the cytoplasm. L-galactose dehydrogenase (EC 1.1.1.316), encoded by SCO0349.
- chorismate <-> isochorismate in the cytoplasm. isochorismate synthase;vibriobactin-specific isochorismate synthase (EC 5.4.4.2), encoded by SCO7691.
- H2O + ATP + Protoporphyrin + magnesium -> 3 H+ + ADP + Phosphate + Mg-protoporphyrin in the cytoplasm. magnesium chelatase (EC 6.6.1.1), encoded by SCO1850 or SCO5277.
- 2 H2O + 2 ATP + 2 L-Glutamine + Ni-sirohydrochlorin -> 2 H+ + 2 L-Glutamate + 2 ADP + 2 Phosphate + Ni-sirohydrochlorin a,c-diamide in the cytoplasm. Ni-sirohydrochlorin a,c-diamide synthase, encoded by SCO1852.
- 2 Cytochromes-C-Oxidized + L-gulono-1,4-lactone -> 3 H+ + L-ascorbate + 2 A-REDUCED-TORY-PROTEIN in the cytoplasm. L-gulono-1,4-lactone dehydrogenase, encoded by SCO5857. PMID 12954627.
- (R)-NADPHX -> (S)-NADPHX in the cytoplasm. NADPHX epimerase (EC 5.1.99.6), encoded by SCO4742. PMID 21994945.
- ADP + (S)-NADPHX -> NADPH + H+ + AMP + Phosphate in the cytoplasm. (S)-NADPHX dehydratase (EC 4.2.1.136), encoded by SCO4742. PMID 21994945.
- H2O + Reduced glutathione -> L-Glutamate + Cys-Gly in the cytoplasm. glutathione hydrolase, encoded by SCO7508. PMID 22277648.
- 2 Glyceraldehyde 3-phosphate -> 2 H2O + Phosphate + (5-formylfuran-3-yl)methyl phosphate in the cytoplasm. 2-furaldehyde phosphate synthase (EC 4.2.3.153), encoded by SCO6440.
- chorismate -> H2O + 3-[(1-carboxyvinyl)oxy]benzoate in the cytoplasm. chorismate dehydratase (EC 4.2.1.151), encoded by SCO4506. PMID 21489995.
- H2O + S-Adenosyl-L-methionine + 3-[(1-carboxyvinyl)oxy]benzoate -> H+ + Bicarbonate + L-Methionine + 6-amino-6-deoxyfutalosine in the cytoplasm. aminodeoxyfutalosine synthase (EC 2.5.1.120), encoded by SCO4494. PMID 21489995.
- H+ + H2O + 6-amino-6-deoxyfutalosine -> Ammonium + futalosine in the cytoplasm. 6-aminodeoxyfutalosine deaminase (EC 3.5.4.40), encoded by SCO4644 or SCO5662. PMID 21489995.
- Isopentenyl diphosphate + Geranyl diphosphate -> Diphosphate + (2Z,6E)-farnesyl diphosphate in the cytoplasm. E,Z-farnesyl diphosphate synthase (EC 2.5.1.68), encoded by SCO3858.
- 7 Isopentenyl diphosphate + (2Z,6E)-farnesyl diphosphate -> 7 Diphosphate + omega, mono-trans,octa-cis-decaprenyl diphosphate in the cytoplasm. mono-trans-poly-cis-nonaprenyl-cis-transferase (EC 2.5.1.86), encoded by SCO2509 or SCP1.212.
- H2O + NMN -> Ammonium + Nicotinate D-ribonucleotide in the cytoplasm. NMN amidohydrolase (EC 3.5.1.42), encoded by SCO5754.
- O2 + L-gulono-1,4-lactone -> Hydrogen peroxide + L-xylo-hex-3-ulono-1,4-lactone in the cytoplasm. L-gulono-gamma-lactone oxidase;gulonolactone (L-) oxidase, encoded by SCO5857. PMID 14405898, 7138847.
- L-xylo-hex-3-ulono-1,4-lactone -> H+ + L-ascorbate in the cytoplasm. RXN-8784, encoded by SCO5857. PMID 14405898, 7138847.
- all-trans-Octaprenyl diphosphate + 4-Hydroxybenzoate -> Diphosphate + 3-octaprenyl-4-hydroxybenzoate in the cytoplasm. 4-hydroxybenzoate octaprenyltransferase (EC 2.5.1.39), encoded by SCO3242 or SCO4491 or SCO6574.
- H+ + 3-octaprenyl-4-hydroxybenzoate -> CO2 + 2-octaprenylphenol in the cytoplasm. 3-octaprenyl-4-hydroxybenzoate decarboxylase (EC 4.1.1.98), encoded by SCO4490 or SCO4492.
- H2O + (2R)-phospho-3-sulfolactate -> Phosphate + (2R)-3-sulfolactate in the cytoplasm. 2-phospho-3-sulfolactate phosphohydrolase (EC 3.1.3.71), encoded by SCO7611.
- H+ + GTP + (2S)-2-phospholactate -> Diphosphate + (2S)-lactyl-2-diphospho-5'-guanosine in the cytoplasm. 2-phospho-L-lactate guanylyltransferase (EC 2.7.7.68), encoded by SCO5557a. PMID 18260642.
- NADPH + H+ + 3,8-divinyl protochlorophyllide a -> NADP+ + 3,8-divinyl chlorophyllide a in the cytoplasm. 3,8-divinyl-protochlorophyllide oxidoreductase (EC 1.3.1.33), encoded by SCO0235 or SCO0240 or SCO2491 or SCO7693.
- NAD+ + L-sorbosone 1,4-lactone -> H+ + NADH + L-ascorbate in the cytoplasm. L-sorbosone dehydrogenase (NADH), encoded by SCO5508.

Genes: SCO2439, SCO3036, SCO3317, SCO1553, SCO4742, SCO7264, SCO0299, SCO0429, SCO3730, SCO7654, SCO4494, SCO4429, SCO5508, SCO0349, SCO7691, SCO1850, SCO5277, SCO1852, SCO5857, SCO7508, SCO6440, SCO4506, SCO3858, SCO3037, SCO5754, SCO4490, SCO4492, SCO3242, SCO4491, SCO6574, SCO7611, SCO5557a, SCO4644, SCO5662, SCO0235, SCO0240, SCO2491, SCO7693, SCO2509, SCP1.212

Subsystem: Cofactor Biosynthesis